Citric acid cycle in Bacillus cereus AH187
Subsystem of Bacillus cereus AH187 (F4810/72) (Tharos-ux/miscoto_tp), a genome-scale metabolic model of Bacillus cereus AH187. It holds 27 reactions and 21 genes.

- Citrate <-> Isocitrate in the cytosol. aconitase (EC 4.2.1.3), encoded by 6666666.58844.peg.3810.
- H2O + cis-Aconitate <-> Isocitrate in the cytosol. aconitase (half-reaction B, Isocitrate hydro-lyase) (EC 4.2.1.3), encoded by 6666666.58844.peg.3810 and 6666666.58844.peg.3810.
- NADP+ + Isocitrate -> CO2 + NADPH + 2-Oxoglutarate in the cytosol. isocitrate dehydrogenase (NADP) (EC 1.1.1.42), encoded by 6666666.58844.peg.287 or 6666666.58844.peg.4874.
- CO2 + Succinyl-CoA + Reduced ferredoxin <-> H+ + CoA + 2-Oxoglutarate + Oxidized ferredoxin in the cytosol. 2-oxoglutarate synthase (rev) (EC 1.2.7.3), encoded by 6666666.58844.peg.3988 and 6666666.58844.peg.3989.
- H+ + Thiamine diphosphate + 2-Oxoglutarate <-> CO2 + 3-Carboxy-1-hydroxypropyl-ThPP in the cytosol. 2-oxoglutarate dehydrogenase (EC 1.2.4.2), encoded by 6666666.58844.peg.1618.
- lipoamide + 3-Carboxy-1-hydroxypropyl-ThPP <-> Thiamine diphosphate + S-Succinyldihydrolipoamide in the cytosol. 3-Carboxy-1-hydroxypropyl-ThPP:lipoamide (EC 1.2.4.2), encoded by 6666666.58844.peg.1618.
- Isocitrate -> Succinate + glyoxylate in the cytosol. Isocitrate lyase (EC 4.1.3.1), encoded by 6666666.58844.peg.1485.
- FAD + Succinate -> FADH2 + Fumarate in the cytosol. succinate dehydrogenase, encoded by 6666666.58844.peg.4800 and 6666666.58844.peg.4802 and 6666666.58844.peg.4801.
- Fumarate + Menaquinol 8 -> Menaquinone 8 + Succinate in the cytosol. fumarate reductase (EC 1.3.99.1), encoded by (6666666.58844.peg.4800 and 6666666.58844.peg.4801) or 6666666.58844.peg.4802 or 6666666.58844.peg.4801.
- Menaquinone 8 + (S)-malate(2-) -> Menaquinol 8 + Oxaloacetate in the cytosol. Malate dehydrogenase (menaquinone 8 as acceptor) (EC 1.1.5.4), encoded by 6666666.58844.peg.3192.
- NAD+ + (S)-malate(2-) <-> NADH + H+ + Oxaloacetate in the cytosol. malate dehydrogenase (EC 1.1.1.37), encoded by 6666666.58844.peg.4873.
- H+ + CoA + Citrate <-> H2O + Acetyl-CoA + Oxaloacetate in the cytosol. Oxaloacetate synthase, reversible (EC 2.3.3.1, 2.3.3.3, 4.1.3.7), encoded by 6666666.58844.peg.4875.
- ATP + Oxaloacetate -> CO2 + ADP + Phosphoenolpyruvate in the cytosol. phosphoenolpyruvate carboxykinase (EC 4.1.1.49), encoded by 6666666.58844.peg.5059.
- Menaquinone 8 + Succinate -> Fumarate + Menaquinol 8 in the cytosol. succinate dehydrogenase (irreversible) (menaquinone8), encoded by 6666666.58844.peg.4800 and 6666666.58844.peg.4801 and 6666666.58844.peg.4802.
- Fumarate + 2-Demethylmenaquinol 8 -> 2-Demethylmenaquinone 8 + Succinate in the cytosol. fumarate reductase (EC 1.3.99.1), encoded by (6666666.58844.peg.4800 and 6666666.58844.peg.4801) or 6666666.58844.peg.4801 or 6666666.58844.peg.4802.
- Succinate + Ubiquinone-8 -> Fumarate + Ubiquinol-8 in the cytosol. succinate dehydrogenase (irreversible) (EC 1.3.5.2), encoded by (6666666.58844.peg.4800 and 6666666.58844.peg.4801) or 6666666.58844.peg.4802 or 6666666.58844.peg.4801.
- Fumarate + Ubiquinol-8 -> Succinate + Ubiquinone-8 in the cytosol. fumarate reductase (EC 1.3.99.1), no gene assigned.
- CoA + ATP + Succinate <-> phosphate + ADP + Succinyl-CoA in the cytosol. succinyl-CoA synthetase (ADP-forming) (EC 6.2.1.5), encoded by 6666666.58844.peg.4049 and 6666666.58844.peg.4050.
- dihydrolipoamide + Succinyl-CoA -> CoA + S-Succinyldihydrolipoamide in the cytosol. succinyl-CoA:enzyme N6-(dihydrolipoyl)lysine S-succinyltransferase, irreversible, encoded by 6666666.58844.peg.1617.
- H2O + Fumarate <-> (S)-malate(2-) in the cytosol. fumarase (EC 4.2.1.2), encoded by 6666666.58844.peg.2075 or 6666666.58844.peg.783.
- FAD + (S)-malate(2-) -> FADH2 + Oxaloacetate in the cytosol. (S)-Malate:FAD oxidoreductase, irreversible, encoded by 6666666.58844.peg.3192.
- Ubiquinone-8 + (S)-malate(2-) -> Oxaloacetate + Ubiquinol-8 in the cytosol. Malate dehydrogenase (ubiquinone 8 as acceptor) (EC 1.1.5.4), encoded by 6666666.58844.peg.3192.
- NAD+ + (S)-malate(2-) -> NADH + CO2 + pyruvate in the cytosol. malic enzyme (NAD) (EC 1.1.1.38), encoded by 6666666.58844.peg.2102.
- ATP + Bicarbonate + pyruvate -> H+ + phosphate + ADP + Oxaloacetate in the cytosol. pyruvate carboxylase (EC 6.4.1.1), encoded by 6666666.58844.peg.4231.
- Citrate <-> H2O + cis-Aconitate in the cytosol. aconitase (half-reaction A, Citrate hydro-lyase) (EC 4.2.1.3), encoded by 6666666.58844.peg.3810 and 6666666.58844.peg.3810.
- Citrate -> acetate + Oxaloacetate in the cytosol. Citrate lyase (EC 4.1.3.6), no gene assigned.
- FADH2 + Ubiquinone-8 <-> FAD + Ubiquinol-8 in the cytosol. succinate dehyrdogenase (EC 1.3.99.1), encoded by (6666666.58844.peg.4800 and 6666666.58844.peg.4801) or 6666666.58844.peg.4802.